A KEGG organism pathway
Organism: Escherichia coli O6:K2:H1 CFT073 (UPEC) (Prokaryotes > Bacteria > Enterobacteria > Escherichia)
Genes are placed on KEGG's reference pathway by orthology. The organism may not use every step.

[Reactions]
5-Carboxy-2-pentenoyl-CoA => (3S)-3-Hydroxyadipyl-CoA. 5-Carboxy-2-pentenoyl-CoA + H2O <=> (3S)-3-Hydroxyadipyl-CoA (R06942, EC 4.2.1.17). Catalysed by 3-hydroxyacyl-CoA dehydrogenase / enoyl-CoA hydratase / 3-hydroxybutyryl-CoA epimerase: c2886; 3-hydroxyacyl-CoA dehydrogenase / enoyl-CoA hydratase / 3-hydroxybutyryl-CoA epimerase / enoyl-CoA isomerase: fadB (c4793).
(3S)-3-Hydroxyadipyl-CoA => 3-Oxoadipyl-CoA. (3S)-3-Hydroxyadipyl-CoA + NAD+ <=> 3-Oxoadipyl-CoA + NADH + H+ (R06941, EC 1.1.1.35). Catalysed by 3-hydroxyacyl-CoA dehydrogenase / enoyl-CoA hydratase / 3-hydroxybutyryl-CoA epimerase: c2886; 3-hydroxyacyl-CoA dehydrogenase / enoyl-CoA hydratase / 3-hydroxybutyryl-CoA epimerase / enoyl-CoA isomerase: fadB.

The pathway described above: Caprolactam degradation - Escherichia coli O6:K2:H1 CFT073 (UPEC)
KEGG pathway ecc00930
Class: Metabolism > Xenobiotics biodegradation and metabolism
